Zea_mays_SEED_model (pascalschlaepferprivate/fba_model_tests), a genome-scale metabolic model of Zea mays: subsystems with one or two reactions
The model file names no subsystems; reactions are grouped by the subsystem or pathway that their identifiers have in BiGG, VMH, KEGG or MetaCyc, so a group may be only a fragment of its pathway.

1. pyruvate carboxy lyase acetaldehyde forming, EC 4.1.1.1
   Pyruvate + H+ => CO2 + Acetaldehyde  (cytosol_0)
   Genes: AC197705.4_FG001 or LOC542651 [GRMZM2G038821] or LOC541919 [GRMZM2G087186] or LOC103634444 [GRMZM2G434792]
Subsystem: pyruvate fermentation to ethanol II

1. Acetyl-CoA:acetyl-CoA C-acetyltransferase, EC 2.3.1.9
   2 Acetyl-CoA <=> CoA + Acetoacetyl-CoA  (cytosol_0)
   Genes: LOC103640265 [GRMZM5G830250] or LOC100274017 [GRMZM5G860137] or LOC100282283 [GRMZM5G866758] or LOC100274263 [GRMZM2G110201] or LOC100192501 [GRMZM5G848768]
2. Acetyl-CoA:acetyl-CoA C-acetyltransferase, EC 2.3.1.9
   2 Acetyl-CoA <=> CoA + Acetoacetyl-CoA  (peroxisome_0)
   Genes: LOC100274017 [GRMZM5G860137] or LOC100282283 [GRMZM5G866758] or LOC103640265 [GRMZM5G830250] or LOC100192501 [GRMZM5G848768] or LOC100274263 [GRMZM2G110201]
Subsystem: Fatty Acid Degradation

1. GTP 7,8-8,9-dihydrolase, EC 3.5.4.16
   H2O + GTP => Formate + H+ + 7,8-Dihydroneopterin 3'-triphosphate  (cytosol_0)
   Genes: unknown gene
Subsystem: superpathway of chorismate metabolism

1. S-Adenosyl-L-methionine:L-methionine S-methyltransferase, EC 2.1.1.12
   S-Adenosyl-L-methionine + L-Methionine <=> S-Adenosyl-homocysteine + S-Methyl-L-methionine  (cytosol_0)
   Genes: MMT1 [GRMZM2G098039]
Subsystem: S-methyl-L-methionine cycle

1. sn-Glycerol-3-phosphate:NAD+ 2-oxidoreductase, EC 1.1.1.8, 1.1.1.94
   NAD + Glycerol-3-phosphate <=> NADH + H+ + Glycerone-phosphate  (cytosol_0)
   Genes: LOC100193609 [GRMZM2G004138] or LOC100273469 [GRMZM2G155348] or LOC100383152 [GRMZM2G063258] or LOC100191807 [GRMZM2G173195]
2. sn-Glycerol-3-phosphate:NAD+ 2-oxidoreductase, EC 1.1.1.8, 1.1.1.94
   NAD + Glycerol-3-phosphate <=> NADH + H+ + Glycerone-phosphate  (stroma_0)
   Genes: LOC100191807 [GRMZM2G173195] or LOC100193609 [GRMZM2G004138] or LOC100273469 [GRMZM2G155348] or LOC100383152 [GRMZM2G063258]
Subsystem: Glycerophospholipid metabolism

1. 3 methyl 2 oxobutanoate NAD plus oxidoreductase CoA mehtylpropanoylating d0, EC 1.2.1.25
   NAD + CoA + 3-Methyl-2-oxobutanoate => NADH + CO2 + Isobutyryl-CoA  (stroma_0)
   Genes: LOC100191513 [GRMZM2G088689]
2. 3 methyl 2 oxobutanoate NAD plus oxidoreductase CoA mehtylpropanoylating m0, EC 1.2.1.25
   NAD + CoA + 3-Methyl-2-oxobutanoate => NADH + CO2 + Isobutyryl-CoA  (mitochondria_0)
   Genes: LOC100273293 [GRMZM2G037614] and (LOC100501719 [GRMZM2G335657] or LOC103650140 [GRMZM2G462140]) and LOC100283617 [GRMZM2G033644] and LOC100191513 [GRMZM2G088689]
Subsystem: L-valine degradation I

1. Palmitoyl-CoA hydrolase, EC 3.1.2.2, 3.1.2.22
   H2O + Palmitoyl-CoA => CoA + H+ + Palmitate  (peroxisome_0)
   Genes: unknown gene
Subsystem: Fatty acid elongation

1. UDP D glucuronate carboxy lyase UDP D apiose forming, EC 4.1.1.-
   H+ + UDPglucuronate => CO2 + UDP-apiose  (cytosol_0)
   Genes: LOC542159 [GRMZM2G063949] or LOC100282841 [GRMZM2G167872]
2. UTP:1-Phospho-alpha-D-galacturonate uridylyltransferase, EC 2.7.7.-
   PPi + UDPgalacturonate <=> UTP + D-Galacturonate 1-phosphate  (cytosol_0)
   Genes: LOC100282551 [GRMZM2G019986] or LOC100285949 [GRMZM2G161493] or LOC100279878 [GRMZM2G044629] or LOC100382378 [GRMZM2G116586] or LOC103625925 [GRMZM2G396565]
Subsystem: Amino sugar and nucleotide sugar metabolism

1. 4 methyl 2 oxopentanoate NAD plus oxidoreductase CoA mehtylpropanoylating d0, EC 1.2.1.25
   NAD + CoA + 4MOP => NADH + CO2 + Isovaleryl-CoA  (stroma_0)
   Genes: LOC100191513 [GRMZM2G088689]
2. 4 methyl 2 oxopentanoate NAD plus oxidoreductase CoA mehtylpropanoylating m0, EC 1.2.1.25
   NAD + CoA + 4MOP => NADH + CO2 + Isovaleryl-CoA  (mitochondria_0)
   Genes: (LOC103650140 [GRMZM2G462140] or LOC100501719 [GRMZM2G335657]) and LOC100191513 [GRMZM2G088689] and LOC100283617 [GRMZM2G033644] and LOC100273293 [GRMZM2G037614]
Subsystem: L-leucine degradation I

1. UDPglucose:nicotinate N-glucosyltransferase, EC 2.4.1.196
   UDP-glucose + H+ + Niacin <=> UDP + N-Glucosylnicotinate  (cytosol_0)
   Genes: unknown gene
Subsystem: N-glucosylnicotinate metabolism

1. acetyl CoA acetoacetyl CoA C acetyltransferase thioester hydrolysing carboxymethyl forming, EC 2.3.3.10, 4.1.3.5
   H2O + Acetyl-CoA + Acetoacetyl-CoA => CoA + H+ + HMG-CoA  (cytosol_0)
   Genes: LOC100384769 [GRMZM2G087207] or AC199782.5_FG002
Subsystem: Synthesis and degradation of ketone bodies

1. 3 4 Dihydroxy L phenylalanine oxygen 4 5 oxidoreductase recyclizing, EC 1.13.11.-, 1.13.11.29
   O2 + L-Dopa => H+ + 4-(L-Alanin-3-yl)-2-hydroxy-cis,cis-muconate 6-semialdehyde  (cytosol_0)
   Genes: LOC103650928 [GRMZM2G078500] or pco060792 [GRMZM2G092817]
Subsystem: Tyrosine metabolism

1. L Aspartate 4 semialdehyde hydro lyase adding pyruvate and cyclizing d0, EC 4.2.1.52
   Pyruvate + L-Aspartate4-semialdehyde => 2 H2O + H+ + Dihydrodipicolinate  (stroma_0)
   Genes: LOC542379 [GRMZM2G027835] or LOC100282239 [GRMZM2G556131]
Subsystem: L-lysine biosynthesis I

1. Pantoate beta alanine ligase AMP forming, EC 6.3.2.1
   ATP + beta-Alanine + Pantoate => PPi + AMP + 2 H+ + PAN  (cytosol_0)
   Genes: LOC100191171 [GRMZM5G876146]
Subsystem: beta-Alanine metabolism

1. 2 Oxoglutarate dehydrogenase complex m0, EC 1.2.1.M9, 1.2.4.2, 1.8.1.4
   NAD + CoA + 2-Oxoglutarate => NADH + CO2 + Succinyl-CoA  (mitochondria_0)
   Genes: (GRMZM2G129828 or LOC100383412 [GRMZM2G151169] or LOC100383847 [GRMZM2G151041]) and (LOC103650140 [GRMZM2G462140] or LOC100501719 [GRMZM2G335657]) and LOC100284269 [GRMZM5G807639]
Subsystem: superpathway of cytosolic glycolysis (plants), pyruvate dehydrogenase and TCA cycle

1. F1 ATPase j0, EC 3.6.3.14, 7.1.2.2
   ADP [mitochondria_0] + Phosphate [mitochondria_0] + 4 H+ [mitochondria_IMMem_0] => H2O [mitochondria_0] + ATP [mitochondria_0] + 3 H+ [mitochondria_0]
   Genes: unknown gene
Subsystem: ATP biosynthesis

1. S dihydroorotate quinone oxidoreductase m0, EC 1.3.3.1, 1.3.5.2
   S-Dihydroorotate + Ubiquinone-8 => Orotate + Ubiquinol-8  (mitochondria_0)
   Genes: LOC100285695 [GRMZM2G043776]
Subsystem: superpathway of histidine, purine, and pyrimidine biosynthesis

1. lauroyl CoA hydrolase x0, EC 3.1.2.2
   H2O + Lauroyl-CoA => CoA + H+ + ddca  (peroxisome_0)
   Genes: unknown gene
Subsystem: sporopollenin precursors biosynthesis

1. Stearoyl CoA hydrolase x0, EC 3.1.2.2
   H2O + strcoa => CoA + H+ + ocdca  (peroxisome_0)
   Genes: unknown gene
Subsystem: Biosynthesis of unsaturated fatty acids

1. sn glycerol 3 phosphate ubiquinone 8 oxidoreductase m0, EC 1.1.5.3, 1.1.99.5
   Glycerol-3-phosphate + Ubiquinone-8 => Glycerone-phosphate + Ubiquinol-8  (mitochondria_0)
   Genes: unknown gene
Subsystem: glycerol-3-phosphate to cytochrome bo oxidase electron transfer

1. S methylmethionine homocysteine transmethylase, EC 2.1.1.10
   Homocysteine + S-Methyl-L-methionine => 2 L-Methionine + H+  (cytosol_0)
   Genes: LOC541873 [GRMZM6G310687] or LOC541876 [GRMZM2G039166] or HMT-3 [GRMZM2G152470] or LOC541874 [GRMZM2G117240]
Subsystem: L-methionine salvage from L-homocysteine

1. fumarate reductase complex ie FRD involved in anaerobic respiration repressed in aerobic respiration m0, EC 1.3.5.1, 1.3.99.1
   Succinate + Ubiquinone-8 => Fumarate + Ubiquinol-8  (mitochondria_0)
   Genes: unknown gene
Subsystem: aerobic respiration I (cytochrome c)

1. ATP:D-galactose 1-phosphotransferase, EC 2.7.1.6
   ATP + alpha-D-Galactose => ADP + H+ + D-Galactose 1-phosphate  (mitochondria_0)
   Genes: LOC542510 [GRMZM2G058745] or LOC100170246 [GRMZM2G432801] or LOC100279587 [GRMZM2G171373] or LOC100283735 [GRMZM2G051806] or LOC103650768 [GRMZM2G068913] or LOC103636300 [GRMZM2G467069] or LOC103651223 [GRMZM5G856653]
2. Galactowaldenase, EC 5.1.3.2
   UDP-galactose => UDP-glucose  (cytosol_0)
   Genes: LOC542127 [GRMZM2G038598] or LOC100193772 [GRMZM2G052336] or LOC100283489 [GRMZM2G138410]
Subsystem: Galactose metabolism

1. myo Inositol oxygen oxidoreductase, EC 1.13.99.1
   O2 + L-Inositol => H2O + H+ + beta-D-Glucuronic acid  (cytosol_0)
   Genes: LOC100273421 [GRMZM2G126900]
2. myo Inositol oxygen oxidoreductase n0, EC 1.13.99.1
   O2 + L-Inositol => H2O + H+ + beta-D-Glucuronic acid  (nucleus_0)
   Genes: LOC100273421 [GRMZM2G126900]
Subsystem: Ascorbate and aldarate metabolism

1. diphosphate beta D fructose 6 phosphate 1 phosphotransferase, EC 2.7.1.90
   PPi + 6-O-phosphonato-beta-D-fructofuranose <=> Phosphate + H+ + 1,6-di-O-phosphonato-beta-D-fructofuranose  (cytosol_0)
   Genes: LOC100382182 [GRMZM2G059151] or LOC103632535 [GRMZM2G409131] or LOC100280449 [GRMZM2G042502] or LOC100191851 [GRMZM2G450163]
2. diphosphate beta D fructose 6 phosphate 1 phosphotransferase d0, EC 2.7.1.90
   PPi + 6-O-phosphonato-beta-D-fructofuranose <=> Phosphate + H+ + 1,6-di-O-phosphonato-beta-D-fructofuranose  (stroma_0)
   Genes: LOC100382182 [GRMZM2G059151] or LOC103632535 [GRMZM2G409131] or LOC100280449 [GRMZM2G042502] or LOC100191851 [GRMZM2G450163]
Subsystem: Fructose and mannose metabolism

1. biotin synthase, EC 2.8.1.6
   2 S-Adenosyl-L-methionine + L-Cysteine + Dethiobiotin => L-Alanine + 2 L-Methionine + BIOT + 2 5'-Deoxyadenosine  (cytosol_0)
   Genes: LOC100282194 [GRMZM2G322314]
2. biotin synthase m0, EC 2.8.1.6
   2 S-Adenosyl-L-methionine + L-Cysteine + Dethiobiotin => L-Alanine + 2 L-Methionine + BIOT + 2 5'-Deoxyadenosine  (mitochondria_0)
   Genes: LOC100282194 [GRMZM2G322314] and unknown gene and (LOC100283818 [GRMZM2G095400] or LOC100194297 [GRMZM2G452523]) and unknown gene
Subsystem: biotin biosynthesis I

1. 2KETO 3METHYLVALERATE RXNc d0, EC 1.2.1.-, 1.2.1.25
   NAD + CoA + 3MOP <=> NADH + CO2 + 2-Methylbutyryl-CoA  (stroma_0)
   Genes: LOC100191513 [GRMZM2G088689]
2. 2KETO 3METHYLVALERATE RXNc m0, EC 1.2.1.-, 1.2.1.25
   NAD + CoA + 3MOP <=> NADH + CO2 + 2-Methylbutyryl-CoA  (mitochondria_0)
   Genes: (LOC103650140 [GRMZM2G462140] or LOC100501719 [GRMZM2G335657]) and LOC100283617 [GRMZM2G033644] and LOC100191513 [GRMZM2G088689] and LOC100273293 [GRMZM2G037614]
Subsystem: L-isoleucine degradation I

1. ADPREDUCT-RXN, EC 1.17.4.1
   ADP + 2 H+ + Red-Thioredoxin => H2O + dADP + Ox-Thioredoxin  (cytosol_0)
   Genes: (LOC100284475 [GRMZM2G060163] or LOC100193273 [GRMZM2G155546] or LOC100192012 [GRMZM2G323679]) and (LOC100502278 [GRMZM2G340527] or GRMZM2G304362)
2. GDPREDUCT-RXN, EC 1.17.4.1
   GDP + 2 H+ + Red-Thioredoxin => H2O + dGDP + Ox-Thioredoxin  (cytosol_0)
   Genes: (LOC100502278 [GRMZM2G340527] or GRMZM2G304362) and (LOC100192012 [GRMZM2G323679] or LOC100193273 [GRMZM2G155546] or LOC100284475 [GRMZM2G060163])
Subsystem: superpathway of purine nucleotides de novo biosynthesis II

1. CDPREDUCT-RXN, EC 1.17.4.1
   2 H+ + CDP + Red-Thioredoxin => H2O + dCDP + Ox-Thioredoxin  (cytosol_0)
   Genes: (GRMZM2G304362 or LOC100502278 [GRMZM2G340527]) and (LOC100284475 [GRMZM2G060163] or LOC100193273 [GRMZM2G155546] or LOC100192012 [GRMZM2G323679])
2. UDPREDUCT-RXN, EC 1.17.4.1
   UDP + 2 H+ + Red-Thioredoxin => H2O + dUDP + Ox-Thioredoxin  (cytosol_0)
   Genes: (GRMZM2G304362 or LOC100502278 [GRMZM2G340527]) and (LOC100192012 [GRMZM2G323679] or LOC100284475 [GRMZM2G060163] or LOC100193273 [GRMZM2G155546])
Subsystem: pyrimidine deoxyribonucleotides de novo biosynthesis III

1. CYSPH-RXN, EC 2.5.1.-
   L-Cysteine + O-Phospho-L-homoserine <=> Phosphate + (2R)-2-azaniumyl-4-{[(2R)-2-azaniumyl-2-carboxylatoethyl]sulfanyl}butanoate  (cytosol_0)
   Genes: LOC100191523 [GRMZM2G113873]
2. CYSPH-RXN, EC 2.5.1.-
   L-Cysteine + O-Phospho-L-homoserine <=> Phosphate + (2R)-2-azaniumyl-4-{[(2R)-2-azaniumyl-2-carboxylatoethyl]sulfanyl}butanoate  (stroma_0)
   Genes: LOC100191523 [GRMZM2G113873]
Subsystem: L-methionine biosynthesis II (plants)

1. ferredoxin nitrite reductase d0, EC 1.7.7.1
   8 H+ + Nitrite + 6 Reduced-ferredoxins => 2 H2O + NH3 + 6 Oxidized-ferredoxins  (stroma_0)
   Genes: LOC542264 [GRMZM2G079381] or LOC103627781 [GRMZM2G102959]
Subsystem: nitrate reduction II (assimilatory)

1. ferredoxin dependent glutamate synthase d0, EC 1.4.7.1
   2 L-Glutamate + 2 Oxidized-ferredoxins <=> 2-Oxoglutarate + L-Glutamine + 2 H+ + 2 Reduced-ferredoxins  (stroma_0)
   Genes: unknown gene
2. ferredoxin dependent glutamate synthase m0, EC 1.4.7.1
   2 L-Glutamate + 2 Oxidized-ferredoxins <=> 2-Oxoglutarate + L-Glutamine + 2 H+ + 2 Reduced-ferredoxins  (mitochondria_0)
   Genes: unknown gene
Subsystem: superpathway of ammonia assimilation (plants)

1. mannokinase_m0, EC 2.7.1.7
   ATP + MANNOSE => ADP + H+ + D-mannose-6-phosphate  (mitochondria_0)
   Genes: LOC100279587 [GRMZM2G171373] or LOC100283735 [GRMZM2G051806] or LOC100170246 [GRMZM2G432801] or LOC103650768 [GRMZM2G068913] or LOC542510 [GRMZM2G058745] or LOC103651223 [GRMZM5G856653] or LOC103636300 [GRMZM2G467069]
Subsystem: mannitol degradation II

1. phosphate oxaloacetate carboxy lyase phosphorylating, EC 4.1.1.31
   Phosphate + Oxaloacetate <=> Phosphoenolpyruvate + H2CO3  (cytosol_0)
   Genes: LOC542479 [GRMZM2G069542] or LOC103649899 [GRMZM2G082780] or LOC542393 [GRMZM2G473001] or LOC100384708 [GRMZM2G110714] or LOC542372 [GRMZM2G083841]
Subsystem: mixed acid fermentation

1. pyridoxal 5 phosphate synthase glutamine hydrolyzing, EC 4.3.3.6
   L-Glutamine + ribose-5-phosphate + Glyceraldehyde3-phosphate => 3 H2O + Phosphate + Pyridoxal phosphate + L-Glutamate + H+  (cytosol_0)
   Genes: SMK2 [GRMZM2G023528] and (LOC100280630 [GRMZM5G850015] or LOC100272732 [GRMZM2G120652])
2. pyridoxal 5 phosphate synthase glutamine hydrolyzing n0, EC 4.3.3.6
   L-Glutamine + ribose-5-phosphate + Glyceraldehyde3-phosphate => 3 H2O + Phosphate + Pyridoxal phosphate + L-Glutamate + H+  (nucleus_0)
   Genes: SMK2 [GRMZM2G023528] and (LOC100272732 [GRMZM2G120652] or LOC100280630 [GRMZM5G850015])
Subsystem: pyridoxal 5'-phosphate biosynthesis II

1. NADPH hydrate epimerase d0, EC 5.1.99.-, 5.1.99.6
   (6R)-6-beta-hydroxy-1,4,5,6-tetrahydronicotinamide-adenine dinucleotide <=> (6S)-6-beta-Hydroxy-1,4,5,6-tetrahydronicotinamide-adenine dinucleotide  (stroma_0)
   Genes: unknown gene
Subsystem: NADH repair

1. (6R)-6beta-hydroxy-1,4,5,6-tetrahydronicotinamide-adenine-dinucleotide-phosphate 6-epimerase, EC 5.1.99.-, 5.1.99.6
   H+ + (6R)-6beta-Hydroxy-1,4,5,6-tetrahydronicotinamide-adenine dinucleotide phosphate <=> (6S)-6-beta-Hydroxy-1,4,5,6-tetrahydronicotinamide-adenine dinucleotide 2'-phosphate  (stroma_0)
   Genes: unknown gene
Subsystem: NADPH repair (prokaryotes)

1. RXN-2762, EC 2.1.1.-
   S-Adenosyl-L-methionine + 2-Methyl-6-solanyl-1,4-benzoquinol => S-Adenosyl-homocysteine + H+ + Plastoquinol-9  (stroma_0)
   Genes: LOC100284931 [GRMZM2G082998]
Subsystem: plastoquinol-9 biosynthesis I

1. RXN-7401, EC 2.7.7.37
   UTP + beta-L-Arabinose 1-phosphate <=> PPi + UDP-L-ARABINOSE  (cytosol_0)
   Genes: LOC103625925 [GRMZM2G396565] or LOC100279878 [GRMZM2G044629] or LOC100285949 [GRMZM2G161493] or LOC100382378 [GRMZM2G116586] or LOC100282551 [GRMZM2G019986]
Subsystem: UDP-beta-L-arabinose biosynthesis II (from beta-L-arabinose)

1. RXN-7568, EC 2.5.1.-
   2 H+ + 1-4-Dihydroxy-2-naphthoate + Phytyl diphosphate => CO2 + PPi + 2-[(2E,7R,11R)-3,7,11,15-tetramethylhexadec-2-en-1-yl]naphthalene-1,4-diol  (stroma_0)
   Genes: unknown gene
2. RXN-7569, EC 2.1.1.329
   S-Adenosyl-L-methionine + 2-[(2E,7R,11R)-3,7,11,15-tetramethylhexadec-2-en-1-yl]naphthalene-1,4-diol => S-Adenosyl-homocysteine + 3 H+ + Phytonadiol  (stroma_0)
   Genes: LOC100384459 [GRMZM2G099729]
Subsystem: phylloquinol biosynthesis

1. RXN-7652, EC 1.14.13.21
   NADPH + O2 + H+ + 4',5,7-trihydroxyflavan-4-one => H2O + NADP + Eriodictyol  (cytosol_0)
   Genes: LOC100273383 [GRMZM2G025832]
Subsystem: luteolin biosynthesis

1. RXN-8442, EC 2.4.2.-
   H+ + Niacin + D-ribulose 1-phosphate <=> Phosphate + Nicotinate D-ribonucleoside  (cytosol_0)
   Genes: LOC103646450 [GRMZM2G391511] or LOC100286133 [GRMZM2G046583] or LOC100274271 [GRMZM5G862488]
Subsystem: pyridine nucleotide cycling (plants)

1. RXN-9802, EC 1.1.1.-
   NADP + 16-Hydroxypalmitate <=> NADPH + H+ + 16-Oxo-palmitate  (cytosol_0)
   Genes: LOC100192014 [GRMZM2G081841]
2. RXN-9803, EC 1.2.1.-
   H2O + NADP + 16-Oxo-palmitate <=> NADPH + 2 H+ + 1,16-hexadecanedioate  (cytosol_0)
   Genes: unknown gene
Subsystem: cutin biosynthesis

1. IscS, EC 2.8.1.7
   L-Cysteine + -Cys- <=> L-Alanine + 3-disulfanylalanine residue  (stroma_0)
   Genes: GRMZM2G060470
Subsystem: molybdenum cofactor biosynthesis

1. E 4 hydroxy 3 methylbut 2 enyl diphosphate synthase d0, EC 1.17.7.1
   2 H+ + 2-C-methyl-D-erythritol2-4-cyclodiphosphate + 2 Reduced-ferredoxins => H2O + 1-Hydroxy-2-methyl-2-butenyl 4-diphosphate + 2 Oxidized-ferredoxins  (stroma_0)
   Genes: LOC542690 [GRMZM2G137409]
Subsystem: methylerythritol phosphate pathway II

1. RXNQT-4300
   NAD + Glycine + L-Cysteine => 3 H2O + L-Alanine + Nicotinamide + 2-carboxylate-4-methyl-5-beta-(ethyl adenosine 5-diphosphate) thiazole  (stroma_0)
   Genes: LOC542714 [GRMZM2G018375] or LOC542715 [GRMZM2G074097]
2. RXNQT-4301
   H2O + 2-carboxylate-4-methyl-5-beta-(ethyl adenosine 5-diphosphate) thiazole => CO2 + AMP + H+ + 4-Methyl-5--2-phosphoethyl-thiazole  (stroma_0)
   Genes: LOC542714 [GRMZM2G018375] or LOC542715 [GRMZM2G074097]
Subsystem: thiazole biosynthesis III (eukaryotes)

1. SULFITE-REDUCTASE-FERREDOXIN-RXN, EC 1.8.7.1
   3 H2O + H2S + 6 Oxidized-ferredoxins <=> 6 H+ + Sulfite + 6 Reduced-ferredoxins  (cytosol_0)
   Genes: LOC542221 [GRMZM2G090338]
2. SULFITE-REDUCTASE-FERREDOXIN-RXN, EC 1.8.7.1
   3 H2O + H2S + 6 Oxidized-ferredoxins <=> 6 H+ + Sulfite + 6 Reduced-ferredoxins  (stroma_0)
   Genes: LOC542221 [GRMZM2G090338]
Subsystem: assimilatory sulfate reduction II

1. deoxyribokinase, EC 2.7.1.15
   ATP + beta-D-Ribofuranose => ADP + H+ + ribose-5-phosphate  (cytosol_0)
   Genes: unknown gene
2. deoxyribokinase_d0, EC 2.7.1.15
   ATP + beta-D-Ribofuranose => ADP + H+ + ribose-5-phosphate  (stroma_0)
   Genes: unknown gene
Subsystem: ribose phosphorylation

1. sucrose UDP glucosyltransferase, EC 2.4.1.13
   UDP-glucose + FRUCTOSE <=> UDP + Sucrose  (cytosol_0)
   Genes: LOC542091 [GRMZM2G318780] or LOC103654087 [GRMZM2G045171] or GRMZM2G060659 or LOC103634623 [GRMZM2G311182] or LOC542247 [GRMZM2G152908]
2. sucrose UDP glucosyltransferase d0, EC 2.4.1.13
   UDP-glucose + FRUCTOSE <=> UDP + Sucrose  (stroma_0)
   Genes: LOC103634623 [GRMZM2G311182] or LOC542247 [GRMZM2G152908] or LOC103654087 [GRMZM2G045171] or LOC542091 [GRMZM2G318780] or GRMZM2G060659
Subsystem: sucrose degradation II (sucrose synthase)

1. 5 deoxyadenosine phosphorylase
   Phosphate + H+ + 5'-Deoxyadenosine <=> Adenine + 5-Deoxyribose-1-phosphate  (cytosol_0)
   Genes: unknown gene
Subsystem: 5'-deoxyadenosine degradation I